folate transformations I in an organism or community that the file does not name
Subsystem of B_wexlerae (DriesClose/Validation-PaRMMoSaHN), a genome-scale metabolic model of an organism or community that the file does not name. It holds 10 reactions and 4 genes.

- NADP + 5-10-Methylenetetrahydrofolate <-> NADPH + 5-10-Methenyltetrahydrofolate in the cytosol. 5,10-methylenetetrahydrofolate:NADP+ oxidoreductase (EC 1.5.1.5), encoded by KMAKEL_16360. KEGG R01220; MetaNetX MNXR101749.
- H2O + 5-10-Methenyltetrahydrofolate <-> H+ + 10-Formyltetrahydrofolate in the cytosol. 5,10-Methenyltetrahydrofolate 5-hydrolase(decyclizing) (EC 3.5.4.9), encoded by KMAKEL_16360. KEGG R01655; MetaNetX MNXR101748.
- H2O + 10-Formyltetrahydrofolate -> H+ + Formate + Tetrahydrofolate in the cytosol. 10-Formyltetrahydrofolate amidohydrolase (EC 3.5.1.10), no gene assigned. KEGG R00944; MetaNetX MNXR99669.
- ATP + Formate + Tetrahydrofolate -> Phosphate + ADP + 10-Formyltetrahydrofolate in the cytosol. Formate:tetrahydrofolate ligase (ADP-forming) (EC 6.3.4.3), encoded by KMAKEL_05960. KEGG R00943; MetaNetX MNXR99672.
- H2O + Glycine + 5-10-Methylenetetrahydrofolate <-> L-Serine + Tetrahydrofolate in the cytosol. 5,10-Methylenetetrahydrofolate:glycine hydroxymethyltransferase (EC 2.1.2.1), encoded by KMAKEL_02910. KEGG R00945; MetaNetX MNXR100142.
- L-Serine + H4MPT -> H2O + Glycine + 5,10-Methylenetetrahydromethanopterin in the cytosol. 5,10-methylenetetrahydromethanopterin:glycine hydroxymethyltransferase (EC 2.1.2.1), encoded by KMAKEL_02910. Closed in the default model.
- H+ + NADPH + 5-10-Methylenetetrahydrofolate -> NADP + 5-Methyltetrahydrofolate in the cytosol. 5-methyltetrahydrofolate:NADP+ oxidoreductase (EC 1.5.1.20, 1.1.1.171), no gene assigned. KEGG R01224; MetaNetX MNXR101752.
- H+ + NADH + 5-10-Methylenetetrahydrofolate -> NAD + 5-Methyltetrahydrofolate in the cytosol. 5-methyltetrahydrofolate:NAD+ oxidoreductase (EC 1.5.1.20, 1.1.1.171), no gene assigned. KEGG R07168; MetaNetX MNXR101751.
- 2 H+ + 5-10-Methylenetetrahydrofolate + 2 Reducedferredoxin -> 5-Methyltetrahydrofolate + 2 Oxidizedferredoxin in the cytosol. 5-methyltetrahydrofolate:ferredoxin oxidoreductase (EC 1.5.7.1), encoded by KMAKEL_12405.
- 5-Methyltetrahydropteroyltri-L-glutamate + Selenohomocysteine <-> Tetrahydropteroyltri-L-glutamate + Selenomethionine in the cytosol. 5-methyltetrahydropteroyltri-L-glutamate:L-selenohomocysteine Se-methyltransferase (EC 2.1.1.14), no gene assigned.